D-Glutamine and D-glutamate metabolism in Vibrio tubiashii ATCC 19109
Subsystem of KBase model GCF_000772105.1, a genome-scale metabolic model of Vibrio tubiashii ATCC 19109. It holds 3 reactions and 3 genes.
The model file names no subsystems; reactions are grouped by the subsystem or pathway that their identifiers have in BiGG, VMH, KEGG or MetaCyc, so a group may be only a fragment of its pathway.

1. UDP-N-acetylmuramate:L-alanine ligase (ADP-forming) (rxn02286_c0), EC 6.3.2.8
   ATP + L-Alanine + UDP-MurNAc -> ADP + Phosphate + H+ + UDP-N-acetylmuramoyl-L-alanine  (cytosol)
   Genes: murC

2. UDP-N-acetylmuramoyl-L-alanine:D-glutamate ligase(ADP-forming) (rxn02008_c0), EC 6.3.2.9
   ATP + D-Glutamate + UDP-N-acetylmuramoyl-L-alanine -> ADP + Phosphate + H+ + UDP-N-acetylmuramoyl-L-alanyl-D-glutamate  (cytosol)
   Genes: murD

3. glutamate racemase (rxn00193_c0), EC 5.1.1.3
   L-Glutamate <-> D-Glutamate  (cytosol)
   Genes: murI